modelSCE_hLF (edkerk/pcSecYeastSpecies): Reactions with no subsystem (part 13 of 120)
Organism: Saccharomyces cerevisiae S288C
21266 reactions and 874 genes.

2661. YJL062W GPI G6 M9 cycle accumulation sec acc kar2p complex
   210 H2O + 210 ATP + YJL062W_GPI_G6_M9_misf2 => 210 H+ + 210 phosphate + 210 ADP + YJL062W_GPI_G6_M9_misfolding_acc  (endoplasmic reticulum)

2662. YGR216C_GPI_G6_Survaliancecplx formation of misfoled protein
   YGR216C_GPI_G6_misf_G4 => YGR216C_GPI_G6_misf_G5  (endoplasmic reticulum)

2663. YGR216C GPI G6 cycle accumulation
   YGR216C_GPI_G6_misf => YGR216C_GPI_G6_misf2  (endoplasmic reticulum)

2664. YGR216C GPI G6 cycle accumulation sec acc kar2p complex
   150 H2O + 150 ATP + YGR216C_GPI_G6_misf2 => 150 H+ + 150 phosphate + 150 ADP + YGR216C_GPI_G6_misfolding_acc  (endoplasmic reticulum)

2665. YGR216C_GPI_G6_COPII_GPI_ERGL1C_sec_Sec12p_Sar1p_Sec23p_Sec24p_Emp24p_Erp1p_Erp2p_Erv25p_Bos1p_Bet1p_complex Pre budding complex forming for GPI-anchored proteins
   H2O + GTP + YGR216C_GPI_G6 => H+ + phosphate + GDP + YGR216C_GPI_G6_GPI_G1_COP  (endoplasmic reticulum)

2666. YGL142C GPI G6 sec Cue1p Ubc6p Ubc7p Hrd1p Hrd3p Der1p complex
   YGL142C_GPI_G6_misf_G4 => YGL142C_GPI_G6_misf_G5  (endoplasmic reticulum)

2667. YGL142C GPI G6 ERADM2 sec Cue1p Ubc6p Ubc7p Doa10p complex
   YGL142C_GPI_G6_misf_G4 => YGL142C_GPI_G6_misf_G5  (endoplasmic reticulum)

2668. YGL142C GPI G6 cycle accumulation
   YGL142C_GPI_G6_misf => YGL142C_GPI_G6_misf2  (endoplasmic reticulum)

2669. YGL142C GPI G6 cycle accumulation sec acc kar2p complex
   150 H2O + 150 ATP + YGL142C_GPI_G6_misf2 => 150 H+ + 150 phosphate + 150 ADP + YGL142C_GPI_G6_misfolding_acc  (endoplasmic reticulum)

2670. YGL142C_GPI_G6_COPII_GPI_ERGL1C_sec_Sec12p_Sar1p_Sec23p_Sec24p_Emp24p_Erp1p_Erp2p_Erv25p_Bos1p_Bet1p_complex Pre budding complex forming for GPI-anchored proteins
   H2O + GTP + YGL142C_GPI_G6 => H+ + phosphate + GDP + YGL142C_GPI_G6_GPI_G1_COP  (endoplasmic reticulum)

2671. YDR437W GPI G6 sec Cue1p Ubc6p Ubc7p Hrd1p Hrd3p Der1p complex
   YDR437W_GPI_G6_misf_G4 => YDR437W_GPI_G6_misf_G5  (endoplasmic reticulum)

2672. YDR437W GPI G6 ERADM2 sec Cue1p Ubc6p Ubc7p Doa10p complex
   YDR437W_GPI_G6_misf_G4 => YDR437W_GPI_G6_misf_G5  (endoplasmic reticulum)

2673. YDR437W GPI G6 cycle accumulation
   YDR437W_GPI_G6_misf => YDR437W_GPI_G6_misf2  (endoplasmic reticulum)

2674. YDR437W GPI G6 cycle accumulation sec acc kar2p complex
   40 H2O + 40 ATP + YDR437W_GPI_G6_misf2 => 40 H+ + 40 phosphate + 40 ADP + YDR437W_GPI_G6_misfolding_acc  (endoplasmic reticulum)

2675. YDR437W_GPI_G6_COPII_GPI_ERGL1C_sec_Sec12p_Sar1p_Sec23p_Sec24p_Emp24p_Erp1p_Erp2p_Erv25p_Bos1p_Bet1p_complex Pre budding complex forming for GPI-anchored proteins
   H2O + GTP + YDR437W_GPI_G6 => H+ + phosphate + GDP + YDR437W_GPI_G6_GPI_G1_COP  (endoplasmic reticulum)

2676. dummyER_DSB_GPI_G6_OG_M1_M9_Survaliancecplx formation of misfoled protein_Yos9p_Hrd3p_Hrd1p_Usa1p_Der1p
   dummyER_DSB_GPI_G6_OG_M1_M9_misf_G4 => dummyER_DSB_GPI_G6_OG_M1_M9_misf_G5  (endoplasmic reticulum)

2677. dummyER DSB GPI G6 OG M1 M9 cycle accumulation sec pdi1p ero1p complex
   0.702217 oxygen + 1.40443 glutathione + dummyER_DSB_GPI_G6_OG_M1_M9_misf => 0.702217 glutathione disulfide + 0.702217 hydrogen peroxide + dummyER_DSB_GPI_G6_OG_M1_M9_misf2  (endoplasmic reticulum)

2678. dummyER DSB GPI G6 OG M1 M9 cycle accumulation sec acc kar2p complex
   dummyER_DSB_GPI_G6_OG_M1_M9_misf2 => dummyER_DSB_GPI_G6_OG_M1_M9_misfolding_acc  (endoplasmic reticulum)

2679. GPI-anchor assembly, step 2
   H+ + 6-(alpha-D-glucosaminyl)-1-phosphatidyl-1D-myo-inositol + acetate => H2O + 6-(N-acetyl-alpha-D-glucosaminyl)-1-phosphatidyl-1D-myo-inositol  (endoplasmic reticulum)
   Genes: GPI12

2680. GPI-anchor assembly, step 2
   H2O + 6-(N-acetyl-alpha-D-glucosaminyl)-1-phosphatidyl-1D-myo-inositol => H+ + 6-(alpha-D-glucosaminyl)-1-phosphatidyl-1D-myo-inositol + acetate  (endoplasmic reticulum)
   Genes: GPI12

2681. serine palmitotransferase
   palmitoyl-CoA + L-serine => 3-ketosphinganine + CoA + CO2  (endoplasmic reticulum)
   Genes: TSC3 and LCB2 and LCB1

2682. 3-dehydrosphinganine reductase
   3-ketosphinganine + 2 H+ + NADPH => NADP(+) + sphinganine  (endoplasmic reticulum)
   Genes: TSC10

2683. ceramide-1 synthase (26C)
   sphinganine + hexacosanoyl-CoA => H+ + CoA + ceramide-1 (C26)  (endoplasmic reticulum)
   Genes: LAC1 and LIP1

2684. ceramide-1 hydroxylase (26C)
   H+ + NADPH + oxygen + ceramide-1 (C26) => NADP(+) + H2O + ceramide-2' (C26)  (endoplasmic reticulum)
   Genes: SCS7

2685. dihydroceramidase
   ceramide-1 (C26) => sphinganine + cerotic acid  (endoplasmic reticulum)
   Genes: YDC1

2686. dihydroceramidase
   sphinganine + cerotic acid => ceramide-1 (C26)  (endoplasmic reticulum)
   Genes: YDC1

2687. phytoceramidase
   phytosphingosine + cerotic acid => ceramide-2 (C26)  (endoplasmic reticulum)
   Genes: DIT2

2688. dihydroceramidase
   ceramide-2 (C26) => phytosphingosine + cerotic acid  (endoplasmic reticulum)
   Genes: YDC1

2689. ceramide-2 synthase (24C)
   tetracosanoyl-CoA + phytosphingosine => H+ + CoA + ceramide-2 (C24)  (endoplasmic reticulum)
   Genes: LAG1 and LIP1

2690. ceramide-2 synthase (24C)
   tetracosanoyl-CoA + phytosphingosine => H+ + CoA + ceramide-2 (C24)  (endoplasmic reticulum)
   Genes: LAC1 and LIP1

2691. ceramide-2 synthase (26C)
   hexacosanoyl-CoA + phytosphingosine => H+ + CoA + ceramide-2 (C26)  (endoplasmic reticulum)
   Genes: LAG1 and LIP1

2692. ceramide-2 synthase (26C)
   hexacosanoyl-CoA + phytosphingosine => H+ + CoA + ceramide-2 (C26)  (endoplasmic reticulum)
   Genes: LAC1 and LIP1

2693. sphingolipid long chain base kinase (phytosphingosine)
   phytosphingosine + ATP => H+ + phytosphingosine 1-phosphate + ADP  (endoplasmic reticulum)
   Genes: LCB5

2694. Phytosphingosine phosphate lyase
   phytosphingosine 1-phosphate => 2-hydroxyhexadecanal + O-phosphoethanolamine  (endoplasmic reticulum)
   Genes: DPL1

2695. sphingoid base-phosphate phosphatase (phytosphingosine 1-phosphate)
   H2O + phytosphingosine 1-phosphate => phytosphingosine + phosphate  (endoplasmic reticulum)
   Genes: LCB3

2696. sphingolipid long chain base kinase (phytosphingosine)
   phytosphingosine + ATP => H+ + phytosphingosine 1-phosphate + ADP  (endoplasmic reticulum)
   Genes: LCB4

2697. sphingoid base-phosphate phosphatase (phytosphingosine 1-phosphate)
   H2O + phytosphingosine 1-phosphate => phytosphingosine + phosphate  (endoplasmic reticulum)
   Genes: YSR3

2698. phytosphingosine synthesis
   H+ + NADPH + sphinganine + oxygen => NADP(+) + H2O + phytosphingosine  (endoplasmic reticulum)
   Genes: SUR2

2699. sphingolipid long chain base kinase (sphinganine)
   sphinganine + ATP => H+ + sphinganine 1-phosphate + ADP  (endoplasmic reticulum)
   Genes: LCB5

2700. sphinganine phosphate lyase
   sphinganine 1-phosphate => O-phosphoethanolamine + hexadecanal  (endoplasmic reticulum)
   Genes: DPL1

2701. sphingoid base-phosphate phosphatase (sphinganine 1-phosphatase)
   H2O + sphinganine 1-phosphate => sphinganine + phosphate  (endoplasmic reticulum)
   Genes: LCB3

2702. sphingolipid long chain base kinase (sphinganine)
   sphinganine + ATP => H+ + sphinganine 1-phosphate + ADP  (endoplasmic reticulum)
   Genes: LCB4

2703. sphingoid base-phosphate phosphatase (sphinganine 1-phosphatase)
   H2O + sphinganine 1-phosphate => sphinganine + phosphate  (endoplasmic reticulum)
   Genes: YSR3

2704. serine palmitotransferase
   palmitoyl-CoA + L-serine => 3-ketosphinganine + CoA + CO2  (endoplasmic reticulum)
   Genes: LCB2 and LCB1

2705. Mannosyl-oligosaccharide glucosidase (EC 3.2.1.106) (Processing A-glucosidase I) (Glucosidase I)
   H2O + G00009 => G00171 + D-glucose  (endoplasmic reticulum)
   Genes: CWH41

2706. Glucosidase 2 subunit alpha (EC 3.2.1.84) (Alpha-glucosidase II subunit alpha) (Glucosidase II subunit alpha) (Reversal of TOR2 lethality protein 2)
   H2O + G00010 => D-glucose + G00011  (endoplasmic reticulum)
   Genes: ROT2

2707. YBR004C GPI G6 M9 ERAD misfold sec Kar2p complex
   11 H2O + 11 ATP + YBR004C_GPI_G6_M9 => 11 H+ + 11 phosphate + 11 ADP + YBR004C_GPI_G6_M9_misf  (endoplasmic reticulum)

2708. YBR004C GPI G6 M9 ERAD2B
   YBR004C_GPI_G6_M9_misf => YBR004C_GPI_G6_M9_misf_G1  (endoplasmic reticulum)

2709. YBR004C_GPI_G6_M9_ER demanosylation_s_ERAD3A_sec_Mns1p_complex
   2 H2O + YBR004C_GPI_G6_M9_misf_G1 => 2 D-mannose + YBR004C_GPI_G6_M9_misf_G2  (endoplasmic reticulum)

2710. YBR004C_GPI_G6_M9_ERNG_FL_NG_Htm1p_Pdi1P complex ER demanosylation
   2 H2O + YBR004C_GPI_G6_M9_misf_G2 => 2 D-mannose + YBR004C_GPI_G6_M9_misf_G3  (endoplasmic reticulum)

2711. YBR004C GPI G6 M9 GPImisfoldII
   H2O + YBR004C_GPI_G6_M9_misf_G3 => 6-O-2-O-alpha-D-mannosyl-(1-2)-{alpha-D-mannosyl-2-O-((2-aminoethyl)phosphoryl)-(1-2)-alpha-D-mannosyl-(1-6)-2-O-((2-aminoethyl)phosphoryl)-alpha-D-mannosyl-(1-4)-alpha-D-glucosaminyl}-O-inositol-P-ceramide C (C26) + YBR004C_GPI_G6_M9_misf_G4  (endoplasmic reticulum)

2712. YBR004C GPI G6 M9 sec Cue1p Ubc6p Ubc7p Hrd1p Hrd3p Der1p complex
   YBR004C_GPI_G6_M9_misf_G4 => YBR004C_GPI_G6_M9_misf_G5  (endoplasmic reticulum)

2713. YBR004C GPI G6 M9 ERADM2 sec Cue1p Ubc6p Ubc7p Doa10p complex
   YBR004C_GPI_G6_M9_misf_G4 => YBR004C_GPI_G6_M9_misf_G5  (endoplasmic reticulum)

2714. YBR004C GPI G6 M9 cycle accumulation
   YBR004C_GPI_G6_M9_misf => YBR004C_GPI_G6_M9_misf2  (endoplasmic reticulum)

2715. YBR004C GPI G6 M9 cycle accumulation sec acc kar2p complex
   110 H2O + 110 ATP + YBR004C_GPI_G6_M9_misf2 => 110 H+ + 110 phosphate + 110 ADP + YBR004C_GPI_G6_M9_misfolding_acc  (endoplasmic reticulum)

2716. YDR437W_GPI_the lipid moiety is further changed to ceramide consisting of PHS with a hydroxy-C26 fatty acid_Cwh43p_Gpi7p_Mcd4p_complex
   ceramide-3 (C26) + YDR437W_GPI_G4 => diglyceride (1-26:0, 2-16:0) + YDR437W_GPI_G5  (endoplasmic reticulum)

2717. YDR437W_GPI_removes a PEtN on the second mannose_Ted1p
   H2O + YDR437W_GPI_G5 => O-phosphoethanolamine + YDR437W_GPI_G6  (endoplasmic reticulum)

2718. YGL142C_GPI_the lipid moiety is further changed to ceramide consisting of PHS with a hydroxy-C26 fatty acid_Cwh43p_Gpi7p_Mcd4p_complex
   ceramide-3 (C26) + YGL142C_GPI_G4 => diglyceride (1-26:0, 2-16:0) + YGL142C_GPI_G5  (endoplasmic reticulum)

2719. YGL142C_GPI_removes a PEtN on the second mannose_Ted1p
   H2O + YGL142C_GPI_G5 => O-phosphoethanolamine + YGL142C_GPI_G6  (endoplasmic reticulum)

2720. YGR216C_GPI_the lipid moiety is further changed to ceramide consisting of PHS with a hydroxy-C26 fatty acid_Cwh43p_Gpi7p_Mcd4p_complex
   ceramide-3 (C26) + YGR216C_GPI_G4 => diglyceride (1-26:0, 2-16:0) + YGR216C_GPI_G5  (endoplasmic reticulum)

2721. YGR216C_GPI_removes a PEtN on the second mannose_Ted1p
   H2O + YGR216C_GPI_G5 => O-phosphoethanolamine + YGR216C_GPI_G6  (endoplasmic reticulum)

2722. YJL062W_GPI_the lipid moiety is further changed to ceramide consisting of PHS with a hydroxy-C26 fatty acid_Cwh43p_Gpi7p_Mcd4p_complex
   ceramide-3 (C26) + YJL062W_GPI_G4 => diglyceride (1-26:0, 2-16:0) + YJL062W_GPI_G5  (endoplasmic reticulum)

2723. YJL062W_GPI_removes a PEtN on the second mannose_Ted1p
   H2O + YJL062W_GPI_G5 => O-phosphoethanolamine + YJL062W_GPI_G6  (endoplasmic reticulum)

2724. YJL091C_GPI_the lipid moiety is further changed to ceramide consisting of PHS with a hydroxy-C26 fatty acid_Cwh43p_Gpi7p_Mcd4p_complex
   ceramide-3 (C26) + YJL091C_GPI_G4 => diglyceride (1-26:0, 2-16:0) + YJL091C_GPI_G5  (endoplasmic reticulum)

2725. YJL091C_GPI_removes a PEtN on the second mannose_Ted1p
   H2O + YJL091C_GPI_G5 => O-phosphoethanolamine + YJL091C_GPI_G6  (endoplasmic reticulum)

2726. YJR013W_GPI_the lipid moiety is further changed to ceramide consisting of PHS with a hydroxy-C26 fatty acid_Cwh43p_Gpi7p_Mcd4p_complex
   ceramide-3 (C26) + YJR013W_GPI_G4 => diglyceride (1-26:0, 2-16:0) + YJR013W_GPI_G5  (endoplasmic reticulum)

2727. YJR013W_GPI_removes a PEtN on the second mannose_Ted1p
   H2O + YJR013W_GPI_G5 => O-phosphoethanolamine + YJR013W_GPI_G6  (endoplasmic reticulum)

2728. YKL165C_GPI_the lipid moiety is further changed to ceramide consisting of PHS with a hydroxy-C26 fatty acid_Cwh43p_Gpi7p_Mcd4p_complex
   ceramide-3 (C26) + YKL165C_GPI_G4 => diglyceride (1-26:0, 2-16:0) + YKL165C_GPI_G5  (endoplasmic reticulum)

2729. YKL165C_GPI_removes a PEtN on the second mannose_Ted1p
   H2O + YKL165C_GPI_G5 => O-phosphoethanolamine + YKL165C_GPI_G6  (endoplasmic reticulum)

2730. YLL031C_GPI_the lipid moiety is further changed to ceramide consisting of PHS with a hydroxy-C26 fatty acid_Cwh43p_Gpi7p_Mcd4p_complex
   ceramide-3 (C26) + YLL031C_GPI_G4 => diglyceride (1-26:0, 2-16:0) + YLL031C_GPI_G5  (endoplasmic reticulum)

2731. YLL031C_GPI_removes a PEtN on the second mannose_Ted1p
   H2O + YLL031C_GPI_G5 => O-phosphoethanolamine + YLL031C_GPI_G6  (endoplasmic reticulum)

2732. YMR006C_GPI_the lipid moiety is further changed to ceramide consisting of PHS with a hydroxy-C26 fatty acid_Cwh43p_Gpi7p_Mcd4p_complex
   ceramide-3 (C26) + YMR006C_GPI_G4 => diglyceride (1-26:0, 2-16:0) + YMR006C_GPI_G5  (endoplasmic reticulum)

2733. YMR006C_GPI_removes a PEtN on the second mannose_Ted1p
   H2O + YMR006C_GPI_G5 => O-phosphoethanolamine + YMR006C_GPI_G6  (endoplasmic reticulum)

2734. YMR008C_GPI_the lipid moiety is further changed to ceramide consisting of PHS with a hydroxy-C26 fatty acid_Cwh43p_Gpi7p_Mcd4p_complex
   ceramide-3 (C26) + YMR008C_GPI_G4 => diglyceride (1-26:0, 2-16:0) + YMR008C_GPI_G5  (endoplasmic reticulum)

2735. YMR008C_GPI_removes a PEtN on the second mannose_Ted1p
   H2O + YMR008C_GPI_G5 => O-phosphoethanolamine + YMR008C_GPI_G6  (endoplasmic reticulum)

2736. YNL038W_GPI_the lipid moiety is further changed to ceramide consisting of PHS with a hydroxy-C26 fatty acid_Cwh43p_Gpi7p_Mcd4p_complex
   ceramide-3 (C26) + YNL038W_GPI_G4 => diglyceride (1-26:0, 2-16:0) + YNL038W_GPI_G5  (endoplasmic reticulum)

2737. YNL038W_GPI_removes a PEtN on the second mannose_Ted1p
   H2O + YNL038W_GPI_G5 => O-phosphoethanolamine + YNL038W_GPI_G6  (endoplasmic reticulum)

2738. YOL011W_GPI_the lipid moiety is further changed to ceramide consisting of PHS with a hydroxy-C26 fatty acid_Cwh43p_Gpi7p_Mcd4p_complex
   ceramide-3 (C26) + YOL011W_GPI_G4 => diglyceride (1-26:0, 2-16:0) + YOL011W_GPI_G5  (endoplasmic reticulum)

2739. YOL011W_GPI_removes a PEtN on the second mannose_Ted1p
   H2O + YOL011W_GPI_G5 => O-phosphoethanolamine + YOL011W_GPI_G6  (endoplasmic reticulum)

2740. YOR149C_GPI_the lipid moiety is further changed to ceramide consisting of PHS with a hydroxy-C26 fatty acid_Cwh43p_Gpi7p_Mcd4p_complex
   ceramide-3 (C26) + YOR149C_GPI_G4 => diglyceride (1-26:0, 2-16:0) + YOR149C_GPI_G5  (endoplasmic reticulum)

2741. YOR149C_GPI_removes a PEtN on the second mannose_Ted1p
   H2O + YOR149C_GPI_G5 => O-phosphoethanolamine + YOR149C_GPI_G6  (endoplasmic reticulum)

2742. YPL076W_GPI_the lipid moiety is further changed to ceramide consisting of PHS with a hydroxy-C26 fatty acid_Cwh43p_Gpi7p_Mcd4p_complex
   ceramide-3 (C26) + YPL076W_GPI_G4 => diglyceride (1-26:0, 2-16:0) + YPL076W_GPI_G5  (endoplasmic reticulum)

2743. YPL076W_GPI_removes a PEtN on the second mannose_Ted1p
   H2O + YPL076W_GPI_G5 => O-phosphoethanolamine + YPL076W_GPI_G6  (endoplasmic reticulum)

2744. YPL175W_GPI_the lipid moiety is further changed to ceramide consisting of PHS with a hydroxy-C26 fatty acid_Cwh43p_Gpi7p_Mcd4p_complex
   ceramide-3 (C26) + YPL175W_GPI_G4 => diglyceride (1-26:0, 2-16:0) + YPL175W_GPI_G5  (endoplasmic reticulum)

2745. YPL175W_GPI_removes a PEtN on the second mannose_Ted1p
   H2O + YPL175W_GPI_G5 => O-phosphoethanolamine + YPL175W_GPI_G6  (endoplasmic reticulum)

2746. YCR017C_GPI_the lipid moiety is further changed to ceramide consisting of PHS with a hydroxy-C26 fatty acid_Cwh43p_Gpi7p_Mcd4p_complex
   ceramide-3 (C26) + YCR017C_GPI_G4 => diglyceride (1-26:0, 2-16:0) + YCR017C_GPI_G5  (endoplasmic reticulum)

2747. YCR017C_GPI_removes a PEtN on the second mannose_Ted1p
   H2O + YCR017C_GPI_G5 => O-phosphoethanolamine + YCR017C_GPI_G6  (endoplasmic reticulum)

2748. YDR331W_DSB_GPI_the lipid moiety is further changed to ceramide consisting of PHS with a hydroxy-C26 fatty acid_Cwh43p_Gpi7p_Mcd4p_complex
   ceramide-3 (C26) + YDR331W_DSB_GPI_G4 => diglyceride (1-26:0, 2-16:0) + YDR331W_DSB_GPI_G5  (endoplasmic reticulum)

2749. YDR331W_DSB_GPI_removes a PEtN on the second mannose_Ted1p
   H2O + YDR331W_DSB_GPI_G5 => O-phosphoethanolamine + YDR331W_DSB_GPI_G6  (endoplasmic reticulum)

2750. YDR434W_GPI_the lipid moiety is further changed to ceramide consisting of PHS with a hydroxy-C26 fatty acid_Cwh43p_Gpi7p_Mcd4p_complex
   ceramide-3 (C26) + YDR434W_GPI_G4 => diglyceride (1-26:0, 2-16:0) + YDR434W_GPI_G5  (endoplasmic reticulum)

2751. YDR434W_GPI_removes a PEtN on the second mannose_Ted1p
   H2O + YDR434W_GPI_G5 => O-phosphoethanolamine + YDR434W_GPI_G6  (endoplasmic reticulum)

2752. YFL025C_GPI_the lipid moiety is further changed to ceramide consisting of PHS with a hydroxy-C26 fatty acid_Cwh43p_Gpi7p_Mcd4p_complex
   ceramide-3 (C26) + YFL025C_GPI_G4 => diglyceride (1-26:0, 2-16:0) + YFL025C_GPI_G5  (endoplasmic reticulum)

2753. YFL025C_GPI_removes a PEtN on the second mannose_Ted1p
   H2O + YFL025C_GPI_G5 => O-phosphoethanolamine + YFL025C_GPI_G6  (endoplasmic reticulum)

2754. YHR188C_DSB_GPI_the lipid moiety is further changed to ceramide consisting of PHS with a hydroxy-C26 fatty acid_Cwh43p_Gpi7p_Mcd4p_complex
   ceramide-3 (C26) + YHR188C_DSB_GPI_G4 => diglyceride (1-26:0, 2-16:0) + YHR188C_DSB_GPI_G5  (endoplasmic reticulum)

2755. YHR188C_DSB_GPI_removes a PEtN on the second mannose_Ted1p
   H2O + YHR188C_DSB_GPI_G5 => O-phosphoethanolamine + YHR188C_DSB_GPI_G6  (endoplasmic reticulum)

2756. YLR088W_GPI_the lipid moiety is further changed to ceramide consisting of PHS with a hydroxy-C26 fatty acid_Cwh43p_Gpi7p_Mcd4p_complex
   ceramide-3 (C26) + YLR088W_GPI_G4 => diglyceride (1-26:0, 2-16:0) + YLR088W_GPI_G5  (endoplasmic reticulum)

2757. YLR088W_GPI_removes a PEtN on the second mannose_Ted1p
   H2O + YLR088W_GPI_G5 => O-phosphoethanolamine + YLR088W_GPI_G6  (endoplasmic reticulum)

2758. YLR459W_GPI_the lipid moiety is further changed to ceramide consisting of PHS with a hydroxy-C26 fatty acid_Cwh43p_Gpi7p_Mcd4p_complex
   ceramide-3 (C26) + YLR459W_GPI_G4 => diglyceride (1-26:0, 2-16:0) + YLR459W_GPI_G5  (endoplasmic reticulum)

2759. YLR459W_GPI_removes a PEtN on the second mannose_Ted1p
   H2O + YLR459W_GPI_G5 => O-phosphoethanolamine + YLR459W_GPI_G6  (endoplasmic reticulum)

2760. dummyER_DSB_GPI_the lipid moiety is further changed to ceramide consisting of PHS with a hydroxy-C26 fatty acid_Cwh43p_Gpi7p_Mcd4p_complex
   0.0197254 ceramide-3 (C26) + dummyER_DSB_GPI_G4 => 0.0197254 diglyceride (1-26:0, 2-16:0) + dummyER_DSB_GPI_G5  (endoplasmic reticulum)

2761. dummyER_DSB_GPI_removes a PEtN on the second mannose_Ted1p
   0.0197254 H2O + dummyER_DSB_GPI_G5 => 0.0197254 O-phosphoethanolamine + dummyER_DSB_GPI_G6  (endoplasmic reticulum)

2762. IPS phospholipase C
   H2O + mannosylinositol phosphorylceramide A (C26) => ceramide-1 (C26) + mannose-1D-myo-inositol 1-phosphate  (endoplasmic reticulum)
   Genes: ISC1

2763. IPS phospholipase C
   H2O + mannosylinositol phosphorylceramide B' (C24) => ceramide-2' (C24) + mannose-1D-myo-inositol 1-phosphate  (endoplasmic reticulum)
   Genes: ISC1

2764. IPS phospholipase C
   H2O + mannosylinositol phosphorylceramide B' (C26) => ceramide-2' (C26) + mannose-1D-myo-inositol 1-phosphate  (endoplasmic reticulum)
   Genes: ISC1

2765. IPS phospholipase C
   H2O + mannosylinositol phosphorylceramide B (C24) => ceramide-2 (C24) + mannose-1D-myo-inositol 1-phosphate  (endoplasmic reticulum)
   Genes: ISC1

2766. IPS phospholipase C
   H2O + mannosylinositol phosphorylceramide B (C26) => ceramide-2 (C26) + mannose-1D-myo-inositol 1-phosphate  (endoplasmic reticulum)
   Genes: ISC1

2767. IPS phospholipase C
   H2O + mannosylinositol phosphorylceramide C (C24) => ceramide-3 (C24) + mannose-1D-myo-inositol 1-phosphate  (endoplasmic reticulum)
   Genes: ISC1

2768. IPS phospholipase C
   H2O + mannosylinositol phosphorylceramide C (C26) => ceramide-3 (C26) + mannose-1D-myo-inositol 1-phosphate  (endoplasmic reticulum)
   Genes: ISC1

2769. IPS phospholipase C
   H2O + mannosylinositol phosphorylceramide D (C24) => ceramide-4 (C24) + mannose-1D-myo-inositol 1-phosphate  (endoplasmic reticulum)
   Genes: ISC1

2770. IPS phospholipase C
   H2O + mannosylinositol phosphorylceramide D (C26) => ceramide-4 (C26) + mannose-1D-myo-inositol 1-phosphate  (endoplasmic reticulum)
   Genes: ISC1

2771. IPS phospholipase C
   H2O + inositol phosphomannosylinositol phosphoceramide A (C24) => ceramide-1 (C24) + mannose-(1D-myo-inositol 1-phosphate)2  (endoplasmic reticulum)
   Genes: ISC1

2772. IPS phospholipase C
   H2O + inositol phosphomannosylinositol phosphoceramide A (C26) => ceramide-1 (C26) + mannose-(1D-myo-inositol 1-phosphate)2  (endoplasmic reticulum)
   Genes: ISC1

2773. IPS phospholipase C
   H2O + inositol phosphomannosylinositol phosphoceramide B' (C24) => ceramide-2' (C24) + mannose-(1D-myo-inositol 1-phosphate)2  (endoplasmic reticulum)
   Genes: ISC1

2774. IPS phospholipase C
   H2O + inositol phosphomannosylinositol phosphoceramide B' (C26) => ceramide-2' (C26) + mannose-(1D-myo-inositol 1-phosphate)2  (endoplasmic reticulum)
   Genes: ISC1

2775. IPS phospholipase C
   H2O + inositol phosphomannosylinositol phosphoceramide B (C24) => ceramide-2 (C24) + mannose-(1D-myo-inositol 1-phosphate)2  (endoplasmic reticulum)
   Genes: ISC1

2776. IPS phospholipase C
   H2O + inositol phosphomannosylinositol phosphoceramide B (C26) => ceramide-2 (C26) + mannose-(1D-myo-inositol 1-phosphate)2  (endoplasmic reticulum)
   Genes: ISC1

2777. IPS phospholipase C
   H2O + inositol phosphomannosylinositol phosphoceramide C (C24) => ceramide-3 (C24) + mannose-(1D-myo-inositol 1-phosphate)2  (endoplasmic reticulum)
   Genes: ISC1

2778. IPS phospholipase C
   H2O + inositol phosphomannosylinositol phosphoceramide C (C26) => ceramide-3 (C26) + mannose-(1D-myo-inositol 1-phosphate)2  (endoplasmic reticulum)
   Genes: ISC1

2779. IPS phospholipase C
   H2O + inositol phosphomannosylinositol phosphoceramide D (C24) => ceramide-4 (C24) + mannose-(1D-myo-inositol 1-phosphate)2  (endoplasmic reticulum)
   Genes: ISC1

2780. IPS phospholipase C
   H2O + inositol phosphomannosylinositol phosphoceramide D (C26) => ceramide-4 (C26) + mannose-(1D-myo-inositol 1-phosphate)2  (endoplasmic reticulum)
   Genes: ISC1

2781. IPS phospholipase C
   H2O + inositol-P-ceramide A (C24) => 1D-myo-inositol 3-phosphate + ceramide-1 (C24)  (mitochondrion)
   Genes: ISC1

2782. IPS phospholipase C
   H2O + inositol-P-ceramide A (C26) => 1D-myo-inositol 3-phosphate + ceramide-1 (C26)  (mitochondrion)
   Genes: ISC1

2783. IPS phospholipase C
   H2O + inositol-P-ceramide B' (C24) => 1D-myo-inositol 3-phosphate + ceramide-2' (C24)  (mitochondrion)
   Genes: ISC1

2784. IPS phospholipase C
   H2O + inositol-P-ceramide B' (C26) => 1D-myo-inositol 3-phosphate + ceramide-2' (C26)  (mitochondrion)
   Genes: ISC1

2785. IPS phospholipase C
   H2O + inositol-P-ceramide B (C24) => 1D-myo-inositol 3-phosphate + ceramide-2 (C24)  (mitochondrion)
   Genes: ISC1

2786. IPS phospholipase C
   H2O + inositol-P-ceramide B (C26) => 1D-myo-inositol 3-phosphate + ceramide-2 (C26)  (mitochondrion)
   Genes: ISC1

2787. IPS phospholipase C
   H2O + inositol-P-ceramide C (C24) => 1D-myo-inositol 3-phosphate + ceramide-3 (C24)  (mitochondrion)
   Genes: ISC1

2788. IPS phospholipase C
   H2O + inositol-P-ceramide C (C26) => 1D-myo-inositol 3-phosphate + ceramide-3 (C26)  (mitochondrion)
   Genes: ISC1

2789. IPS phospholipase C
   H2O + inositol-P-ceramide D (C24) => 1D-myo-inositol 3-phosphate + ceramide-4 (C24)  (mitochondrion)
   Genes: ISC1

2790. IPS phospholipase C
   H2O + inositol-P-ceramide D (C26) => 1D-myo-inositol 3-phosphate + ceramide-4 (C26)  (mitochondrion)
   Genes: ISC1

2791. IPS phospholipase C
   H2O + mannosylinositol phosphorylceramide A (C24) => ceramide-1 (C24) + mannose-1D-myo-inositol 1-phosphate  (mitochondrion)
   Genes: ISC1

2792. IPS phospholipase C
   H2O + mannosylinositol phosphorylceramide A (C26) => ceramide-1 (C26) + mannose-1D-myo-inositol 1-phosphate  (mitochondrion)
   Genes: ISC1

2793. IPS phospholipase C
   H2O + mannosylinositol phosphorylceramide B' (C24) => ceramide-2' (C24) + mannose-1D-myo-inositol 1-phosphate  (mitochondrion)
   Genes: ISC1

2794. IPS phospholipase C
   H2O + mannosylinositol phosphorylceramide B' (C26) => ceramide-2' (C26) + mannose-1D-myo-inositol 1-phosphate  (mitochondrion)
   Genes: ISC1

2795. IPS phospholipase C
   H2O + mannosylinositol phosphorylceramide B (C24) => ceramide-2 (C24) + mannose-1D-myo-inositol 1-phosphate  (mitochondrion)
   Genes: ISC1

2796. IPS phospholipase C
   H2O + mannosylinositol phosphorylceramide B (C26) => ceramide-2 (C26) + mannose-1D-myo-inositol 1-phosphate  (mitochondrion)
   Genes: ISC1

2797. IPS phospholipase C
   H2O + mannosylinositol phosphorylceramide C (C24) => ceramide-3 (C24) + mannose-1D-myo-inositol 1-phosphate  (mitochondrion)
   Genes: ISC1

2798. IPS phospholipase C
   H2O + mannosylinositol phosphorylceramide C (C26) => ceramide-3 (C26) + mannose-1D-myo-inositol 1-phosphate  (mitochondrion)
   Genes: ISC1

2799. IPS phospholipase C
   H2O + mannosylinositol phosphorylceramide D (C24) => ceramide-4 (C24) + mannose-1D-myo-inositol 1-phosphate  (mitochondrion)
   Genes: ISC1

2800. IPS phospholipase C
   H2O + mannosylinositol phosphorylceramide D (C26) => ceramide-4 (C26) + mannose-1D-myo-inositol 1-phosphate  (mitochondrion)
   Genes: ISC1

2801. IPS phospholipase C
   H2O + inositol phosphomannosylinositol phosphoceramide A (C24) => ceramide-1 (C24) + mannose-(1D-myo-inositol 1-phosphate)2  (mitochondrion)
   Genes: ISC1

2802. IPS phospholipase C
   H2O + inositol phosphomannosylinositol phosphoceramide A (C26) => ceramide-1 (C26) + mannose-(1D-myo-inositol 1-phosphate)2  (mitochondrion)
   Genes: ISC1

2803. IPS phospholipase C
   H2O + inositol phosphomannosylinositol phosphoceramide B' (C24) => ceramide-2' (C24) + mannose-(1D-myo-inositol 1-phosphate)2  (mitochondrion)
   Genes: ISC1

2804. IPS phospholipase C
   H2O + inositol phosphomannosylinositol phosphoceramide B' (C26) => ceramide-2' (C26) + mannose-(1D-myo-inositol 1-phosphate)2  (mitochondrion)
   Genes: ISC1

2805. IPS phospholipase C
   H2O + inositol phosphomannosylinositol phosphoceramide B (C24) => ceramide-2 (C24) + mannose-(1D-myo-inositol 1-phosphate)2  (mitochondrion)
   Genes: ISC1

2806. IPS phospholipase C
   H2O + inositol phosphomannosylinositol phosphoceramide B (C26) => ceramide-2 (C26) + mannose-(1D-myo-inositol 1-phosphate)2  (mitochondrion)
   Genes: ISC1

2807. IPS phospholipase C
   H2O + inositol phosphomannosylinositol phosphoceramide C (C24) => ceramide-3 (C24) + mannose-(1D-myo-inositol 1-phosphate)2  (mitochondrion)
   Genes: ISC1

2808. IPS phospholipase C
   H2O + inositol phosphomannosylinositol phosphoceramide C (C26) => ceramide-3 (C26) + mannose-(1D-myo-inositol 1-phosphate)2  (mitochondrion)
   Genes: ISC1

2809. IPS phospholipase C
   H2O + inositol phosphomannosylinositol phosphoceramide D (C24) => ceramide-4 (C24) + mannose-(1D-myo-inositol 1-phosphate)2  (mitochondrion)
   Genes: ISC1

2810. IPS phospholipase C
   H2O + inositol phosphomannosylinositol phosphoceramide D (C26) => ceramide-4 (C26) + mannose-(1D-myo-inositol 1-phosphate)2  (mitochondrion)
   Genes: ISC1

2811. IPS phospholipase C
   H2O + inositol-P-ceramide A (C24) => ceramide-1 (C24) + 1D-myo-inositol 1-phosphate  (endoplasmic reticulum)
   Genes: ISC1

2812. IPS phospholipase C
   H2O + inositol-P-ceramide A (C26) => ceramide-1 (C26) + 1D-myo-inositol 1-phosphate  (endoplasmic reticulum)
   Genes: ISC1

2813. IPS phospholipase C
   H2O + inositol-P-ceramide B' (C24) => ceramide-2' (C24) + 1D-myo-inositol 1-phosphate  (endoplasmic reticulum)
   Genes: ISC1

2814. IPS phospholipase C
   H2O + inositol-P-ceramide B' (C26) => ceramide-2' (C26) + 1D-myo-inositol 1-phosphate  (endoplasmic reticulum)
   Genes: ISC1

2815. IPS phospholipase C
   H2O + inositol-P-ceramide B (C24) => ceramide-2 (C24) + 1D-myo-inositol 1-phosphate  (endoplasmic reticulum)
   Genes: ISC1

2816. IPS phospholipase C
   H2O + inositol-P-ceramide B (C26) => ceramide-2 (C26) + 1D-myo-inositol 1-phosphate  (endoplasmic reticulum)
   Genes: ISC1

2817. IPS phospholipase C
   H2O + inositol-P-ceramide C (C24) => ceramide-3 (C24) + 1D-myo-inositol 1-phosphate  (endoplasmic reticulum)
   Genes: ISC1

2818. IPS phospholipase C
   H2O + inositol-P-ceramide C (C26) => ceramide-3 (C26) + 1D-myo-inositol 1-phosphate  (endoplasmic reticulum)
   Genes: ISC1

2819. IPS phospholipase C
   H2O + inositol-P-ceramide D (C24) => ceramide-4 (C24) + 1D-myo-inositol 1-phosphate  (endoplasmic reticulum)
   Genes: ISC1

2820. IPS phospholipase C
   H2O + inositol-P-ceramide D (C26) => ceramide-4 (C26) + 1D-myo-inositol 1-phosphate  (endoplasmic reticulum)
   Genes: ISC1

2821. L-asparaginase
   H2O + L-asparagine => ammonium + L-aspartate  (extracellular)
   Genes: ASP3-1

2822. L-asparaginase
   H2O + L-asparagine => ammonium + L-aspartate  (extracellular)
   Genes: ASP3-2

2823. L-asparaginase
   H2O + L-asparagine => ammonium + L-aspartate  (extracellular)
   Genes: ASP3-3

2824. L-asparaginase
   H2O + L-asparagine => ammonium + L-aspartate  (extracellular)
   Genes: ASP3-4

2825. L-hydroxyproline reductase (NADP)
   2 H+ + NADPH + 1-pyrroline-3-hydroxy-5-carboxylic acid => NADP(+) + L-proline  (cytoplasm)
   Genes: PRO3

2826. L-sorbitol dehydrogenase (L-sorbose-producing)
   NAD + L-glucitol => H+ + NADH + L-sorbose  (cytoplasm)
   Genes: SOR1

2827. D-Iditol:NAD+ 2-oxidoreductase
   H+ + NADH + L-sorbose => NAD + L-iditol  (cytoplasm)
   Genes: SOR2

2828. D-Iditol:NAD+ 2-oxidoreductase
   NAD + L-iditol => H+ + NADH + L-sorbose  (cytoplasm)
   Genes: SOR2

2829. L-threonine deaminase
   L-threonine => 2-oxobutanoate + ammonium  (mitochondrion)
   Genes: ILV1

2830. lanosterol synthase
   (S)-2,3-epoxysqualene => lanosterol  (cytoplasm)
   Genes: ERG7

2831. cytochrome P450 lanosterol 14-alpha-demethylase (NADP)
   2 H+ + 3 NADPH + 3 oxygen + lanosterol => formate + 4 H2O + 3 NADP(+) + 4,4-dimethyl-5alpha-cholesta-8,14,24-trien-3beta-ol  (cytoplasm)
   Genes: ERG11 and NCP1

2832. C-14 sterol reductase
   H+ + NADPH + 4,4-dimethyl-5alpha-cholesta-8,14,24-trien-3beta-ol => NADP(+) + 14-demethyllanosterol  (cytoplasm)
   Genes: ERG24

2833. C-4 sterol methyl oxidase (4,4-dimethylzymosterol)
   3 H+ + 3 NADPH + 3 oxygen + 14-demethyllanosterol => 4 H2O + 3 NADP(+) + 4beta-methylzymosterol-4alpha-carboxylic acid  (cytoplasm)
   Genes: ERG25

2834. C-3 sterol dehydrogenase (4-methylzymosterol)
   NAD + 4beta-methylzymosterol-4alpha-carboxylic acid => H+ + NADH + CO2 + 3-dehydro-4-methylzymosterol  (cytoplasm)
   Genes: ERG26

2835. C-3 sterol keto reductase (4-methylzymosterol)
   H+ + NADPH + 3-dehydro-4-methylzymosterol => NADP(+) + 4alpha-methylzymosterol  (cytoplasm)
   Genes: ERG27

2836. C-4 methyl sterol oxidase
   H+ + NADPH + oxygen + 4alpha-methylzymosterol => H2O + NADP(+) + zymosterol intermediate 1a  (cytoplasm)
   Genes: ERG25

2837. C-4 methyl sterol oxidase
   H+ + NADPH + oxygen + zymosterol intermediate 1a => 2 H2O + NADP(+) + zymosterol intermediate 1b  (cytoplasm)
   Genes: ERG25

2838. C-4 methyl sterol oxidase
   H+ + NADPH + oxygen + zymosterol intermediate 1b => H2O + NADP(+) + zymosterol intermediate 1c  (cytoplasm)
   Genes: ERG25

2839. lysyl-tRNA synthetase
   ATP + L-lysine + tRNA(Lys) => AMP + diphosphate + Lys-tRNA(Lys)  (mitochondrion)
   Genes: MSK1

2840. MIPC synthase
   GDP-alpha-D-mannose + inositol-P-ceramide A (C24) => GDP + mannosylinositol phosphorylceramide A (C24)  (Golgi)
   Genes: CSG2 and CSH1

2841. MIPC synthase
   GDP-alpha-D-mannose + inositol-P-ceramide A (C24) => GDP + mannosylinositol phosphorylceramide A (C24)  (Golgi)
   Genes: CSG2 and SUR1

2842. MIPC synthase
   GDP-alpha-D-mannose + inositol-P-ceramide A (C26) => GDP + mannosylinositol phosphorylceramide A (C26)  (Golgi)
   Genes: CSG2 and CSH1

2843. MIPC synthase
   GDP-alpha-D-mannose + inositol-P-ceramide A (C26) => GDP + mannosylinositol phosphorylceramide A (C26)  (Golgi)
   Genes: CSG2 and SUR1

2844. MIPC synthase
   GDP-alpha-D-mannose + inositol-P-ceramide B' (C24) => GDP + mannosylinositol phosphorylceramide B' (C24)  (Golgi)
   Genes: CSG2 and CSH1

2845. MIPC synthase
   GDP-alpha-D-mannose + inositol-P-ceramide B' (C24) => GDP + mannosylinositol phosphorylceramide B' (C24)  (Golgi)
   Genes: CSG2 and SUR1

2846. MIPC synthase
   GDP-alpha-D-mannose + inositol-P-ceramide B' (C26) => GDP + mannosylinositol phosphorylceramide B' (C26)  (Golgi)
   Genes: CSG2 and CSH1

2847. MIPC synthase
   GDP-alpha-D-mannose + inositol-P-ceramide B' (C26) => GDP + mannosylinositol phosphorylceramide B' (C26)  (Golgi)
   Genes: CSG2 and SUR1

2848. MIPC synthase
   GDP-alpha-D-mannose + inositol-P-ceramide B (C24) => GDP + mannosylinositol phosphorylceramide B (C24)  (Golgi)
   Genes: CSG2 and CSH1

2849. MIPC synthase
   GDP-alpha-D-mannose + inositol-P-ceramide B (C24) => GDP + mannosylinositol phosphorylceramide B (C24)  (Golgi)
   Genes: CSG2 and SUR1

2850. MIPC synthase
   GDP-alpha-D-mannose + inositol-P-ceramide B (C26) => GDP + mannosylinositol phosphorylceramide B (C26)  (Golgi)
   Genes: CSG2 and CSH1

2851. MIPC synthase
   GDP-alpha-D-mannose + inositol-P-ceramide B (C26) => GDP + mannosylinositol phosphorylceramide B (C26)  (Golgi)
   Genes: CSG2 and SUR1

2852. MIPC synthase
   GDP-alpha-D-mannose + inositol-P-ceramide C (C24) => GDP + mannosylinositol phosphorylceramide C (C24)  (Golgi)
   Genes: CSG2 and CSH1

2853. MIPC synthase
   GDP-alpha-D-mannose + inositol-P-ceramide C (C24) => GDP + mannosylinositol phosphorylceramide C (C24)  (Golgi)
   Genes: CSG2 and SUR1

2854. MIPC synthase
   GDP-alpha-D-mannose + inositol-P-ceramide C (C26) => GDP + mannosylinositol phosphorylceramide C (C26)  (Golgi)
   Genes: CSG2 and CSH1

2855. MIPC synthase
   GDP-alpha-D-mannose + inositol-P-ceramide C (C26) => GDP + mannosylinositol phosphorylceramide C (C26)  (Golgi)
   Genes: CSG2 and SUR1

2856. MIPC synthase
   GDP-alpha-D-mannose + inositol-P-ceramide D (C24) => GDP + mannosylinositol phosphorylceramide D (C24)  (Golgi)
   Genes: CSG2 and CSH1

2857. MIPC synthase
   GDP-alpha-D-mannose + inositol-P-ceramide D (C24) => GDP + mannosylinositol phosphorylceramide D (C24)  (Golgi)
   Genes: CSG2 and SUR1

2858. MIPC synthase
   GDP-alpha-D-mannose + inositol-P-ceramide D (C26) => GDP + mannosylinositol phosphorylceramide D (C26)  (Golgi)
   Genes: CSG2 and CSH1

2859. MIPC synthase
   GDP-alpha-D-mannose + inositol-P-ceramide D (C26) => GDP + mannosylinositol phosphorylceramide D (C26)  (Golgi)
   Genes: CSG2 and SUR1

2860. NAD diphosphatase
   NAD + H2O => 2 H+ + AMP + NMN  (peroxisome)
   Genes: NPY1

2861. NAD kinase
   NAD + ATP => H+ + NADP(+) + ADP  (cytoplasm)
   Genes: YEF1

2862. NAD kinase
   NAD + ATP => H+ + NADP(+) + ADP  (cytoplasm)
   Genes: UTR1

2863. NAD kinase
   NAD + ATP => H+ + NADP(+) + ADP  (mitochondrion)
   Genes: YEF1

2864. NAD kinase
   NAD + ATP => H+ + NADP(+) + ADP  (mitochondrion)
   Genes: UTR1

2865. NAD kinase
   NAD + ATP => H+ + NADP(+) + ADP  (mitochondrion)
   Genes: POS5

2866. NAD nucleosidase nuclear
   H2O + NAD => H+ + ADP-ribose + nicotinamide  (nucleus)
   Genes: SIR2

2867. NAD nucleosidase nuclear
   H2O + NAD => H+ + ADP-ribose + nicotinamide  (nucleus)
   Genes: HST4

2868. NAD nucleosidase nuclear
   H2O + NAD => H+ + ADP-ribose + nicotinamide  (nucleus)
   Genes: HST1

2869. NAD nucleosidase nuclear
   H2O + NAD => H+ + ADP-ribose + nicotinamide  (nucleus)
   Genes: HST3

2870. NAD nucleosidase nuclear
   H2O + NAD => H+ + ADP-ribose + nicotinamide  (nucleus)
   Genes: HST2

2871. NADH kinase
   NADH + ATP => H+ + NADPH + ADP  (cytoplasm)
   Genes: YEF1

2872. NADH kinase
   NADH + ATP => H+ + NADPH + ADP  (cytoplasm)
   Genes: UTR1

2873. NADH kinase mitochondrial
   NADH + ATP => H+ + NADPH + ADP  (mitochondrion)
   Genes: YEF1

2874. NADH kinase mitochondrial
   NADH + ATP => H+ + NADPH + ADP  (mitochondrion)
   Genes: UTR1

2875. NADH kinase mitochondrial
   NADH + ATP => H+ + NADPH + ADP  (mitochondrion)
   Genes: POS5

2876. NADH:ubiquinone oxidoreductase
   H+ + NADH + ubiquinone-6 => NAD + ubiquinol-6  (mitochondrion)
   Genes: NDI1

2877. NAPRtase
   H+ + nicotinate + PRPP => diphosphate + nicotinic acid D-ribonucleotide  (mitochondrion)
   Genes: NPT1

2878. nicotinamide-nucleotide adenylyltransferase
   ATP + H+ + NMN => diphosphate + NAD  (nucleus)
   Genes: NMA2

2879. nicotinamide-nucleotide adenylyltransferase
   ATP + H+ + NMN => diphosphate + NAD  (nucleus)
   Genes: NMA1

2880. nicotinate-nucleotide diphosphorylase (carboxylating)
   2 H+ + PRPP + quinolinate => CO2 + diphosphate + nicotinic acid D-ribonucleotide  (mitochondrion)
   Genes: BNA6

2881. nucleoside diphosphatase
   H2O + ADP => H+ + phosphate + AMP  (cytoplasm)
   Genes: YND1

2882. nucleoside diphosphatase
   H2O + GDP => H+ + phosphate + GMP  (cytoplasm)
   Genes: YND1

2883. nucleoside diphosphatase
   UDP + H2O => H+ + phosphate + UMP  (cytoplasm)
   Genes: YND1

2884. nucleoside diphosphatase
   H2O + UDP => H+ + phosphate + UMP  (Golgi)
   Genes: GDA1

2885. nucleoside diphosphate kinase
   ATP + GDP => ADP + GTP  (cytoplasm)
   Genes: YNK1

2886. nucleoside triphosphatase
   H2O + GTP => H+ + phosphate + GDP  (cytoplasm)
   Genes: FUN12

2887. nucleoside triphosphatase
   H2O + GTP => H+ + phosphate + GDP  (cytoplasm)
   Genes: DNM1

2888. nucleoside triphosphatase
   H2O + GTP => H+ + phosphate + GDP  (cytoplasm)
   Genes: YND1

2889. nucleoside-diphosphatase (GDP), Golgi
   GDP + H2O => H+ + phosphate + GMP  (Golgi)
   Genes: GDA1

2890. nucleoside-diphosphate kinase (ATP:UDP)
   UDP + ATP => ADP + UTP  (cytoplasm)
   Genes: YNK1

2891. phenylalanyl-tRNA synthetase
   ATP + L-phenylalanine + tRNA(Phe) => AMP + diphosphate + Phe-tRNA(Phe)  (mitochondrion)
   Genes: MSF1